A KEGG organism pathway
Organism: Lacticaseibacillus paracasei BD-II (Prokaryotes > Bacteria > Bacilli > Lacticaseibacillus)
The steps and any description are KEGG's general ones. This genome's genes are matched to them by orthology.

Genes
* ddl (LCBD_0136): UDP-N-acetylmuramate--L-alanine ligase [K01921; EC 6.3.2.4]
* LCBD_2737: Possible alanine racemase [K01775; EC 5.1.1.1]
* LCBD_2741: MurF [K01929; EC 6.3.2.10]
* LCBD_1477: Phospho-N-acetylmuramoyl-pentapeptide-transferase [K01000; EC 2.7.8.13]
* LCBD_1479: UDP-N-acetylglucosamine--N-acetylmuramyl-(pentapeptide) pyrophosphoryl-undecaprenol N-acetylglucosamine transferase 2 [K02563; EC 2.4.1.227]

The pathway described above: Vancomycin resistance - Lacticaseibacillus paracasei BD-II
KEGG pathway lcs01502
Class: Human Diseases > Drug resistance: antimicrobial
